One subsystem of KBase model GCF_000024505.1, a genome-scale metabolic model of Anaplasma centrale str. Israel: 3 reactions and 2 genes.
The model file names no subsystems; reactions are grouped by the subsystem or pathway that their identifiers have in BiGG, VMH, KEGG or MetaCyc, so a group may be only a fragment of its pathway.

1. 3-Hydroxypropionyl-CoA hydro-lyase, EC 4.2.1.116, 4.2.1.17
   3-Hydroxypropanoyl-CoA <=> H2O + Acrylyl-CoA  (cytosol)
   Genes: ACIS_RS02445
   KEGG R03045

2. L-aspartate 1-carboxy-lyase (beta-alanine-forming), EC 4.1.1.11, 4.1.1.15
   L-Aspartate + H+ => CO2 + beta-Alanine  (cytosol)
   KEGG R00489

3. (R)-Pantoate:beta-alanine ligase (AMP-forming), EC 6.3.2.1
   ATP + beta-Alanine + Pantoate => PPi + AMP + 2 H+ + PAN  (cytosol)
   Genes: ACIS_RS01190
   KEGG R02473

Subsystem: beta-Alanine metabolism